A KEGG organism pathway
Organism: Macrococcus equi (Prokaryotes > Bacteria > Bacilli > Macrococcus)
Genes are placed on KEGG's reference pathway by orthology. The organism may not use every step.
Only part of this genome's gene assignments is listed here.

[Reaction sequence 1 (genes listed for only part of it)]
1. D-Glyceraldehyde 3-phosphate + Pyruvate <=> 1-Deoxy-D-xylulose 5-phosphate. Reaction R05636.
2. 1-Deoxy-D-xylulose 5-phosphate <=> 2-C-Methyl-D-erythritol 4-phosphate. 2-C-Methyl-D-erythritol 4-phosphate + NADP+ <=> 1-Deoxy-D-xylulose 5-phosphate + NADPH + H+ (R05688, EC 1.1.1.267). Catalysed by 1-deoxy-D-xylulose-5-phosphate reductoisomerase: dxr (ACMGE4_05495).
3. 2-C-Methyl-D-erythritol 4-phosphate <=> 4-(Cytidine 5'-diphospho)-2-C-methyl-D-erythritol. Reaction R05633.
4. 4-(Cytidine 5'-diphospho)-2-C-methyl-D-erythritol <=> 2-Phospho-4-(cytidine 5'-diphospho)-2-C-methyl-D-erythritol. 4-(Cytidine 5'-diphospho)-2-C-methyl-D-erythritol + ATP <=> 2-Phospho-4-(cytidine 5'-diphospho)-2-C-methyl-D-erythritol + ADP (R05634, EC 2.7.1.148). Catalysed by 4-diphosphocytidyl-2-C-methyl-D-erythritol kinase: ispE (ACMGE4_11620).
5. 2-Phospho-4-(cytidine 5'-diphospho)-2-C-methyl-D-erythritol <=> 2-C-Methyl-D-erythritol 2,4-cyclodiphosphate. 2-Phospho-4-(cytidine 5'-diphospho)-2-C-methyl-D-erythritol <=> 2-C-Methyl-D-erythritol 2,4-cyclodiphosphate + CMP (R05637, EC 4.6.1.12). Catalysed by 2-C-methyl-D-erythritol 2,4-cyclodiphosphate synthase: ispF (ACMGE4_11865).
6. 2-C-Methyl-D-erythritol 2,4-cyclodiphosphate <=> 1-Hydroxy-2-methyl-2-butenyl 4-diphosphate. 2-C-Methyl-D-erythritol 2,4-cyclodiphosphate + 2 Reduced ferredoxin <=> 1-Hydroxy-2-methyl-2-butenyl 4-diphosphate + H2O + 2 Oxidized ferredoxin (R08689, EC 1.17.7.1). Catalysed by (E)-4-hydroxy-3-methylbut-2-enyl-diphosphate synthase: ispG (ACMGE4_03765). Alternatively: 1-Hydroxy-2-methyl-2-butenyl 4-diphosphate + H2O + Oxidized flavodoxin <=> 2-C-Methyl-D-erythritol 2,4-cyclodiphosphate + Reduced flavodoxin (R10859, EC 1.17.7.3). Catalysed by (E)-4-hydroxy-3-methylbut-2-enyl-diphosphate synthase: ispG.
7. 1-Hydroxy-2-methyl-2-butenyl 4-diphosphate <=> Isopentenyl diphosphate. Reaction R05884.
8. Isopentenyl diphosphate <=> Dimethylallyl diphosphate (R01123, EC 5.3.3.2). Catalysed by isopentenyl-diphosphate Delta-isomerase: fni (ACMGE4_10915).

[Reaction sequence 2 (genes listed for only part of it)]
1. Phosphoenolpyruvate + D-Erythrose 4-phosphate <=> 2-Dehydro-3-deoxy-D-arabino-heptonate 7-phosphate. Reaction R01826.
2. 2-Dehydro-3-deoxy-D-arabino-heptonate 7-phosphate <=> 3-Dehydroquinate. 2-Dehydro-3-deoxy-D-arabino-heptonate 7-phosphate <=> 3-Dehydroquinate + Orthophosphate (R03083, EC 4.2.3.4). Catalysed by 3-dehydroquinate synthase: aroB (ACMGE4_04320).
3. 3-Dehydroquinate <=> 3-Dehydroshikimate. 3-Dehydroquinate <=> 3-Dehydroshikimate + H2O (R03084, EC 4.2.1.10). Catalysed by 3-dehydroquinate dehydratase I: aroD (ACMGE4_07485).
4. 3-Dehydroshikimate <=> Shikimate. Shikimate + NADP+ <=> 3-Dehydroshikimate + NADPH + H+ (R02413, EC 1.1.1.25). Catalysed by shikimate dehydrogenase: aroE (ACMGE4_03525).
5. Shikimate <=> Shikimate 3-phosphate. Reaction R02412.
6. Shikimate 3-phosphate <=> 5-O-(1-Carboxyvinyl)-3-phosphoshikimate. Phosphoenolpyruvate + Shikimate 3-phosphate <=> Orthophosphate + 5-O-(1-Carboxyvinyl)-3-phosphoshikimate (R03460, EC 2.5.1.19). Catalysed by 3-phosphoshikimate 1-carboxyvinyltransferase: aroA (ACMGE4_04325).
7. 5-O-(1-Carboxyvinyl)-3-phosphoshikimate <=> Chorismate. 5-O-(1-Carboxyvinyl)-3-phosphoshikimate <=> Chorismate + Orthophosphate (R01714, EC 4.2.3.5). Catalysed by chorismate synthase: aroC (ACMGE4_04315).

[Reaction sequence 3 (genes listed for only part of it)]
1. GTP <=> 2,5-Diamino-6-(5-phospho-D-ribosylamino)pyrimidin-4(3H)-one. GTP + 4 H2O <=> Formate + 2,5-Diamino-6-(5-phospho-D-ribosylamino)pyrimidin-4(3H)-one + 2 Orthophosphate (R00425, EC 3.5.4.25). Catalysed by 3,4-dihydroxy 2-butanone 4-phosphate synthase / GTP cyclohydrolase II: ribB (ACMGE4_02375).
2. 2,5-Diamino-6-(5-phospho-D-ribosylamino)pyrimidin-4(3H)-one <=> 5-Amino-6-(5'-phosphoribosylamino)uracil. 2,5-Diamino-6-(5-phospho-D-ribosylamino)pyrimidin-4(3H)-one + H2O <=> 5-Amino-6-(5'-phosphoribosylamino)uracil + Ammonia (R03459, EC 3.5.4.26). Catalysed by diaminohydroxyphosphoribosylaminopyrimidine deaminase / 5-amino-6-(5-phosphoribosylamino)uracil reductase: ribD (ACMGE4_02365).
3. 5-Amino-6-(5'-phosphoribosylamino)uracil <=> 5-Amino-6-(5'-phospho-D-ribitylamino)uracil. 5-Amino-6-(5'-phospho-D-ribitylamino)uracil + NADP+ <=> 5-Amino-6-(5'-phosphoribosylamino)uracil + NADPH + H+ (R03458, EC 1.1.1.193). Catalysed by diaminohydroxyphosphoribosylaminopyrimidine deaminase / 5-amino-6-(5-phosphoribosylamino)uracil reductase: ribD.
4. 5-Amino-6-(5'-phospho-D-ribitylamino)uracil <=> 5-Amino-6-(1-D-ribitylamino)uracil. Reaction R07280.
5. New starting compound: D-Ribulose 5-phosphate <=> L-3,4-Dihydroxybutan-2-one 4-phosphate. D-Ribulose 5-phosphate <=> L-3,4-Dihydroxybutan-2-one 4-phosphate + Formate (R07281, EC 4.1.99.12). Catalysed by 3,4-dihydroxy 2-butanone 4-phosphate synthase / GTP cyclohydrolase II: ribB.
6. 5-Amino-6-(1-D-ribitylamino)uracil + L-3,4-Dihydroxybutan-2-one 4-phosphate <=> 6,7-Dimethyl-8-(D-ribityl)lumazine. 5-Amino-6-(1-D-ribitylamino)uracil + L-3,4-Dihydroxybutan-2-one 4-phosphate <=> 6,7-Dimethyl-8-(D-ribityl)lumazine + 2 H2O + Orthophosphate (R04457, EC 2.5.1.78). Catalysed by 6,7-dimethyl-8-ribityllumazine synthase: ribE (ACMGE4_02380).
7. 6,7-Dimethyl-8-(D-ribityl)lumazine <=> Riboflavin. Reaction R00066.
8. Riboflavin <=> FMN. Reaction R00549.
9. FMN <=> FAD. Reaction R00161.

[Reaction sequence 4]
1. L-Serine <=> O-Acetyl-L-serine. L-Serine + Acetyl-CoA <=> O-Acetyl-L-serine + CoA (R00586, EC 2.3.1.30). Catalysed by serine O-acetyltransferase: cysE (ACMGE4_11875).
2. O-Acetyl-L-serine + Hydrogen sulfide <=> L-Cysteine. O-Acetyl-L-serine + Hydrogen sulfide <=> L-Cysteine + Acetate (R00897, EC 2.5.1.47). Catalysed by cysteine synthase: cysK (ACMGE4_11710).

[Reaction sequence 5 (genes listed for only part of it)]
1. L-Glutamate <=> L-Glutamyl-tRNA(Glu). Reaction R05578.
2. L-Glutamyl-tRNA(Glu) <=> (S)-4-Amino-5-oxopentanoate. L-Glutamyl-tRNA(Glu) + NADPH + H+ <=> (S)-4-Amino-5-oxopentanoate + tRNA(Glu) + NADP+ (R04109, EC 1.2.1.70). Catalysed by glutamyl-tRNA reductase: hemA (ACMGE4_03180).
3. (S)-4-Amino-5-oxopentanoate <=> 5-Aminolevulinate. Reaction R02272.
4. 5-Aminolevulinate <=> Porphobilinogen. 2 5-Aminolevulinate <=> Porphobilinogen + 2 H2O (R00036, EC 4.2.1.24). Catalysed by porphobilinogen synthase: hemB (ACMGE4_03200).
5. Porphobilinogen <=> Hydroxymethylbilane. 4 Porphobilinogen + H2O <=> Hydroxymethylbilane + 4 Ammonia (R00084, EC 2.5.1.61). Catalysed by hydroxymethylbilane synthase: hemC (ACMGE4_03190).
6. Hydroxymethylbilane <=> Uroporphyrinogen III. Hydroxymethylbilane <=> Uroporphyrinogen III + H2O (R03165, EC 4.2.1.75). Catalysed by uroporphyrinogen III methyltransferase / synthase: cobA (ACMGE4_02970).
7. Uroporphyrinogen III <=> Coproporphyrinogen III. Uroporphyrinogen III <=> Coproporphyrinogen III + 4 CO2 (R03197, EC 4.1.1.37). Catalysed by uroporphyrinogen decarboxylase: hemE (ACMGE4_01790).
8. Coproporphyrinogen III <=> Protoporphyrinogen IX. Reaction R03220 or R06895.
9. Protoporphyrinogen IX <=> Protoporphyrin. Protoporphyrinogen IX + 3 Oxygen <=> Protoporphyrin + 3 Hydrogen peroxide (R03222, EC 1.3.3.4). Catalysed by protoporphyrinogen/coproporphyrinogen III oxidase: hemY (ACMGE4_01800).
10. Protoporphyrin <=> Heme. Protoporphyrin + Fe2+ <=> Heme + 2 H+ (R00310, EC 4.98.1.1). Catalysed by protoporphyrin/coproporphyrin ferrochelatase: hemH (ACMGE4_01795).

[Reaction sequence 6 (genes listed for only part of it)]
1. L-Aspartate <=> 4-Phospho-L-aspartate. ATP + L-Aspartate <=> ADP + 4-Phospho-L-aspartate (R00480, EC 2.7.2.4). Catalysed by aspartate kinase: ACMGE4_05130.
2. 4-Phospho-L-aspartate <=> L-Aspartate 4-semialdehyde. Reaction R02291.
3. L-Aspartate 4-semialdehyde <=> (2S,4S)-4-Hydroxy-2,3,4,5-tetrahydrodipicolinate. L-Aspartate 4-semialdehyde + Pyruvate <=> (2S,4S)-4-Hydroxy-2,3,4,5-tetrahydrodipicolinate + H2O (R10147, EC 4.3.3.7). Catalysed by 4-hydroxy-tetrahydrodipicolinate synthase: dapA (ACMGE4_04720).
4. (2S,4S)-4-Hydroxy-2,3,4,5-tetrahydrodipicolinate <=> 2,3,4,5-Tetrahydrodipicolinate. 2,3,4,5-Tetrahydrodipicolinate + NAD+ + H2O <=> (2S,4S)-4-Hydroxy-2,3,4,5-tetrahydrodipicolinate + NADH + H+ (R04198, EC 1.17.1.8). Catalysed by 4-hydroxy-tetrahydrodipicolinate reductase: dapB (ACMGE4_04715). Alternatively: 2,3,4,5-Tetrahydrodipicolinate + NADP+ + H2O <=> (2S,4S)-4-Hydroxy-2,3,4,5-tetrahydrodipicolinate + NADPH + H+ (R04199, EC 1.17.1.8). Catalysed by 4-hydroxy-tetrahydrodipicolinate reductase: dapB.
5. 2,3,4,5-Tetrahydrodipicolinate <=> LL-2,6-Diaminoheptanedioate. Reaction R07613.
6. LL-2,6-Diaminoheptanedioate <=> meso-2,6-Diaminoheptanedioate. Reaction R02735.
7. meso-2,6-Diaminoheptanedioate <=> L-Lysine. meso-2,6-Diaminoheptanedioate <=> L-Lysine + CO2 (R00451, EC 4.1.1.20). Catalysed by diaminopimelate decarboxylase: lysA (ACMGE4_04695).

[Reaction sequence 7 (genes listed for only part of it)]
1. L-Aspartate <=> 4-Phospho-L-aspartate. Reaction R00480 (ACMGE4_05130), as in step 1 of reaction sequence 6.
2. 4-Phospho-L-aspartate <=> L-Aspartate 4-semialdehyde. Reaction R02291.
3. L-Aspartate 4-semialdehyde <=> L-Homoserine. Reaction R01773 or R01775.
4. L-Homoserine <=> O-Phospho-L-homoserine. ATP + L-Homoserine <=> ADP + O-Phospho-L-homoserine (R01771, EC 2.7.1.39). Catalysed by homoserine kinase: thrB (ACMGE4_05115).
5. O-Phospho-L-homoserine <=> L-Threonine. O-Phospho-L-homoserine + H2O <=> L-Threonine + Orthophosphate (R01466, EC 4.2.3.1). Catalysed by threonine synthase: thrC (ACMGE4_05120).

[Reaction sequence 8 (genes listed for only part of it)]
1. Ammonia <=> L-Glutamine. ATP + L-Glutamate + Ammonia <=> ADP + Orthophosphate + L-Glutamine (R00253, EC 6.3.1.2). Catalysed by glutamine synthetase: glnA (ACMGE4_05145).
2. L-Glutamine <=> Carbamoyl phosphate. 2 ATP + L-Glutamine + HCO3- + H2O <=> 2 ADP + Orthophosphate + L-Glutamate + Carbamoyl phosphate (R00575, EC 6.3.5.5). Catalysed by carbamoyl-phosphate synthase large subunit: carB (ACMGE4_06175); carbamoyl-phosphate synthase small subunit: carA (ACMGE4_06180).
3. Carbamoyl phosphate <=> L-Citrulline. Reaction R01398.
4. L-Citrulline <=> N-(L-Arginino)succinate. Reaction R01954.
5. N-(L-Arginino)succinate <=> L-Arginine. N-(L-Arginino)succinate <=> Fumarate + L-Arginine (R01086, EC 4.3.2.1). Catalysed by argininosuccinate lyase: argH (ACMGE4_07165).
6. L-Arginine <=> CO2 + Ammonia. Reaction R13308.

[Further reactions]
Chorismate <=> Isochorismate (R01717, EC 5.4.4.2). Catalysed by menaquinone-specific isochorismate synthase: ACMGE4_01920.
Isochorismate <=> 2-Succinyl-5-enolpyruvyl-6-hydroxy-3-cyclohexene-1-carboxylate. Isochorismate + 2-Oxoglutarate <=> 2-Succinyl-5-enolpyruvyl-6-hydroxy-3-cyclohexene-1-carboxylate + CO2 (R08165, EC 2.2.1.9). Catalysed by 2-succinyl-5-enolpyruvyl-6-hydroxy-3-cyclohexene-1-carboxylate synthase: menD (ACMGE4_01925).
2-Succinylbenzoate <=> 2-Succinylbenzoyl-CoA. ATP + 2-Succinylbenzoate + CoA <=> AMP + Diphosphate + 2-Succinylbenzoyl-CoA (R04030, EC 6.2.1.26). Catalysed by o-succinylbenzoate---CoA ligase: menE (ACMGE4_01940).
2-Succinylbenzoyl-CoA <=> 1,4-Dihydroxy-2-naphthoyl-CoA. 2-Succinylbenzoyl-CoA <=> 1,4-Dihydroxy-2-naphthoyl-CoA + H2O (R07263, EC 4.1.3.36). Catalysed by naphthoate synthase: menB (ACMGE4_01935).
3-Methyl-2-oxobutanoic acid <=> L-Valine. L-Valine + 2-Oxoglutarate <=> 3-Methyl-2-oxobutanoic acid + L-Glutamate (R01214, EC 2.6.1.42). Catalysed by branched-chain amino acid aminotransferase: ACMGE4_12025.
(S)-3-Methyl-2-oxopentanoic acid <=> L-Isoleucine. L-Isoleucine + 2-Oxoglutarate <=> (S)-3-Methyl-2-oxopentanoic acid + L-Glutamate (R02199, EC 2.6.1.42). Catalysed by branched-chain amino acid aminotransferase: ACMGE4_12025.
3-(Imidazol-4-yl)-2-oxopropyl phosphate <=> L-Histidinol phosphate. L-Histidinol phosphate + 2-Oxoglutarate <=> 3-(Imidazol-4-yl)-2-oxopropyl phosphate + L-Glutamate (R03243, EC 2.6.1.9). Catalysed by histidinol-phosphate aminotransferase: hisC (ACMGE4_07805), hisC (ACMGE4_10950).
2-Phosphoglycolate <=> Glycolate. 2-Phosphoglycolate + H2O <=> Glycolate + Orthophosphate (R01334, EC 3.1.3.18). Catalysed by phosphoglycolate phosphatase: ACMGE4_12035.
Glycine <=> L-Serine. 5,10-Methylenetetrahydrofolate + Glycine + H2O <=> Tetrahydrofolate + L-Serine (R00945, EC 2.1.2.1). Catalysed by glycine hydroxymethyltransferase: glyA (ACMGE4_00335).
Glycine <=> Ammonia. Glycine + Tetrahydrofolate + NAD+ <=> 5,10-Methylenetetrahydrofolate + Ammonia + CO2 + NADH + H+ (R01221, EC 1.4.1.27). Catalysed by glycine cleavage system P protein (glycine dehydrogenase) subunit 1: gcvPA (ACMGE4_03895); dihydrolipoyl dehydrogenase: lpdA (ACMGE4_06510); glycine cleavage system T protein (aminomethyltransferase): gcvT (ACMGE4_03890); glycine cleavage system H protein: gcvH (ACMGE4_07465).
Uroporphyrinogen III <=> Precorrin 2. 2 S-Adenosyl-L-methionine + Uroporphyrinogen III <=> 2 S-Adenosyl-L-homocysteine + Precorrin 2 (R03194, EC 2.1.1.107). Catalysed by uroporphyrinogen III methyltransferase / synthase: cobA.
L-Methionine <=> S-Adenosyl-L-methionine. Orthophosphate + Diphosphate + S-Adenosyl-L-methionine <=> ATP + L-Methionine + H2O (R00177, EC 2.5.1.6). Catalysed by S-adenosylmethionine synthetase: metK (ACMGE4_01975).
2-[(L-Alanin-3-ylcarbamoyl)methyl]-2-hydroxybutanedioate <=> 2-[(2-Aminoethylcarbamoyl)methyl]-2-hydroxybutanedioate. 2-[(L-Alanin-3-ylcarbamoyl)methyl]-2-hydroxybutanedioate <=> 2-[(2-Aminoethylcarbamoyl)methyl]-2-hydroxybutanedioate + CO2 (R12309, EC 4.1.1.117). Catalysed by 2-[(L-alanin-3-ylcarbamoyl)methyl]-2-hydroxybutanedioate decarboxylase: ACMGE4_00715.
Citrate <=> cis-Aconitate. Citrate <=> cis-Aconitate + H2O (R01325, EC 4.2.1.3). Catalysed by aconitate hydratase A / 2-methylisocitrate dehydratase: acnA (ACMGE4_04950).
cis-Aconitate <=> Isocitrate. Isocitrate <=> cis-Aconitate + H2O (R01900, EC 4.2.1.3). Catalysed by aconitate hydratase A / 2-methylisocitrate dehydratase: acnA.
(S)-Malate <=> Oxaloacetate. (S)-Malate + NAD+ <=> Oxaloacetate + NADH + H+ (R00342, EC 1.1.1.37). Catalysed by malate dehydrogenase: mdh (ACMGE4_02860).
D-Glucose 1-phosphate <=> ADP-glucose. ATP + D-Glucose 1-phosphate <=> Diphosphate + ADP-glucose (R00948, EC 2.7.7.27). Catalysed by glucose-1-phosphate adenylyltransferase: ACMGE4_06130.
Amylose <=> Starch (R02110, EC 2.4.1.18). Catalysed by 1,4-alpha-glucan branching enzyme: glgB (ACMGE4_06135).
Phenylpyruvate <=> L-Phenylalanine. L-Phenylalanine + 2-Oxoglutarate <=> Phenylpyruvate + L-Glutamate (R00694, EC 2.6.1.1, 2.6.1.9). Catalysed by aspartate aminotransferase: ACMGE4_04405; histidinol-phosphate aminotransferase: hisC.
N5-Citryl-D-ornithine + Citrate <=> Staphyloferrin A. N5-Citryl-D-ornithine + Citrate + ATP <=> Staphyloferrin A + AMP + Diphosphate (R12354, EC 6.3.2.57). Catalysed by staphyloferrin A synthase: ACMGE4_00705.
trans,trans-Farnesyl diphosphate <=> all-trans-Hexaprenyl diphosphate. trans,trans-Farnesyl diphosphate + 3 Isopentenyl diphosphate <=> all-trans-Hexaprenyl diphosphate + 3 Diphosphate (R09245, EC 2.5.1.83). Catalysed by hexaprenyl diphosphate synthase small subunit: ACMGE4_04295.
Acetyl-CoA <=> Malonyl-CoA. ATP + Acetyl-CoA + HCO3- <=> ADP + Orthophosphate + Malonyl-CoA (R00742, EC 6.4.1.2). Catalysed by acetyl-CoA carboxylase, biotin carboxylase subunit: accC (ACMGE4_02030), accC (ACMGE4_03935); acetyl-CoA carboxylase carboxyl transferase subunit beta: accD (ACMGE4_02825).
Acetate <=> Acetyl-CoA. ATP + Acetate + CoA <=> AMP + Diphosphate + Acetyl-CoA (R00235, EC 6.2.1.1). Catalysed by acetyl-CoA synthetase: acsA (ACMGE4_02590).
Malonyl-CoA <=> Dodecanoyl-[acyl-carrier protein]. Malonyl-CoA + Acetyl-CoA <=> Dodecanoyl-[acyl-carrier protein] (R11671). Catalysed by enoyl-[acyl-carrier protein] reductase I: fabI (ACMGE4_06960).
L-Aspartate <=> Oxaloacetate. L-Aspartate + 2-Oxoglutarate <=> Oxaloacetate + L-Glutamate (R00355, EC 2.6.1.1). Catalysed by aspartate aminotransferase: ACMGE4_04405.
Oxaloacetate <=> Phosphoenolpyruvate. ATP + Oxaloacetate <=> ADP + Phosphoenolpyruvate + CO2 (R00341, EC 4.1.1.49). Catalysed by phosphoenolpyruvate carboxykinase (ATP): pckA (ACMGE4_01970).
Pyruvate <=> Phosphoenolpyruvate. ATP + Pyruvate <=> ADP + Phosphoenolpyruvate (R00200, EC 2.7.1.40). Catalysed by pyruvate kinase: pyk (ACMGE4_02840).
Pyruvate <=> Acetyl-CoA. Pyruvate + CoA + NAD+ <=> Acetyl-CoA + CO2 + NADH + H+ (R00209, EC 1.2.1.104). Catalysed by pyruvate dehydrogenase E1 component subunit alpha: pdhA (ACMGE4_06525); dihydrolipoyl dehydrogenase: lpdA; pyruvate dehydrogenase E2 component (dihydrolipoyllysine-residue acetyltransferase): ACMGE4_06515.
L-Tyrosine <=> 3-(4-Hydroxyphenyl)pyruvate. L-Tyrosine + 2-Oxoglutarate <=> 3-(4-Hydroxyphenyl)pyruvate + L-Glutamate (R00734, EC 2.6.1.1, 2.6.1.9). Catalysed by aspartate aminotransferase: ACMGE4_04405; histidinol-phosphate aminotransferase: hisC.
Dimethylallyl diphosphate <=> tRNA containing 6-isopentenyladenosine. Dimethylallyl diphosphate + tRNA adenine <=> Diphosphate + tRNA containing 6-isopentenyladenosine (R01122, EC 2.5.1.75). Catalysed by tRNA dimethylallyltransferase: miaA (ACMGE4_05175).
(S)-2-Acetolactate <=> (R)-Acetoin. (S)-2-Acetolactate <=> (R)-Acetoin + CO2 (R02948, EC 4.1.1.5). Catalysed by acetolactate decarboxylase: budA (ACMGE4_11200).
2-Oxoglutarate <=> Succinyl-CoA. 2-Oxoglutarate + CoA + NAD+ <=> Succinyl-CoA + CO2 + NADH + H+ (R08549, EC 1.2.1.105). Catalysed by dihydrolipoyl dehydrogenase: lpdA; 2-oxoglutarate dehydrogenase E2 component (dihydrolipoamide succinyltransferase): odhB (ACMGE4_04630).
Uroporphyrinogen I <=> Coproporphyrinogen I. Uroporphyrinogen I <=> Coproporphyrinogen I + 4 CO2 (R04972, EC 4.1.1.37). Catalysed by uroporphyrinogen decarboxylase: hemE.
Coproporphyrinogen III <=> Coproporphyrin III. Coproporphyrinogen III + 3 Oxygen <=> Coproporphyrin III + 3 Hydrogen peroxide (R04178, EC 1.3.3.15). Catalysed by protoporphyrinogen/coproporphyrinogen III oxidase: hemY.
Heme <=> Heme O. Heme + H2O + trans,trans-Farnesyl diphosphate <=> Heme O + Diphosphate (R07411, EC 2.5.1.141). Catalysed by heme o synthase: cyoE (ACMGE4_06405).
2-Oxo-5-methylthiopentanoic acid <=> Homomethionine. 2-Oxo-5-methylthiopentanoic acid + L-Amino acid <=> Homomethionine + 2-Oxo acid (R08622, EC 2.6.1.-). Catalysed by branched-chain amino acid aminotransferase: ACMGE4_12025.
D-Glycerate <=> 2-Phospho-D-glycerate. D-Glycerate + ATP <=> 2-Phospho-D-glycerate + ADP (R08572, EC 2.7.1.165). Catalysed by glycerate 2-kinase: ACMGE4_08820.
2-Phospho-D-glycerate <=> Phosphoenolpyruvate. 2-Phospho-D-glycerate <=> Phosphoenolpyruvate + H2O (R00658, EC 4.2.1.11). Catalysed by enolase 1/2/3: eno (ACMGE4_07525).
2-Phospho-D-glycerate <=> 3-Phospho-D-glycerate (R01518, EC 5.4.2.12). Catalysed by 2,3-bisphosphoglycerate-independent phosphoglycerate mutase: gpmI (ACMGE4_07530).
Ammonia <=> L-Glutamine. L-Glutamine + H2O <=> L-Glutamate + Ammonia (R00256, EC 3.5.1.2, 6.3.5.5). Catalysed by carbamoyl-phosphate synthase large subunit: carB; carbamoyl-phosphate synthase small subunit: carA; phosphoribosylformylglycinamidine synthase subunit PurQ / glutaminase: purQ (ACMGE4_06645).
L-Proline <=> (S)-1-Pyrroline-5-carboxylate. L-Proline + NAD+ <=> (S)-1-Pyrroline-5-carboxylate + NADH + H+ (R01248, EC 1.5.1.2). Catalysed by pyrroline-5-carboxylate reductase: proC (ACMGE4_04140), proC (ACMGE4_09855).
L-Proline <=> (S)-1-Pyrroline-5-carboxylate. L-Proline + NADP+ <=> (S)-1-Pyrroline-5-carboxylate + NADPH + H+ (R01251, EC 1.5.1.2). Catalysed by pyrroline-5-carboxylate reductase: proC.
ATP + Glycerol <=> ADP + sn-Glycerol 3-phosphate (R00847, EC 2.7.1.30). Catalysed by glycerol kinase: glpK (ACMGE4_05190).
ADP <=> ATP. ATP + NDP <=> ADP + Nucleoside triphosphate (R00331, EC 2.7.4.6). Catalysed by nucleoside-diphosphate kinase: ndk (ACMGE4_04310).
S-Adenosylmethioninamine + Putrescine <=> Spermidine. S-Adenosylmethioninamine + Putrescine <=> 5'-Methylthioadenosine + Spermidine (R01920, EC 2.5.1.16). Catalysed by spermidine synthase: speE (ACMGE4_00990).
D-Fructose 6-phosphate <=> D-Fructose 1,6-bisphosphate. ATP + D-Fructose 6-phosphate <=> ADP + D-Fructose 1,6-bisphosphate (R00756, EC 2.7.1.11). Catalysed by 6-phosphofructokinase 1: pfkA (ACMGE4_02835).
D-Fructose 1,6-bisphosphate <=> Glycerone phosphate + D-Glyceraldehyde 3-phosphate (R01068, EC 4.1.2.13). Catalysed by fructose-bisphosphate aldolase, class II: fdaB (ACMGE4_00270).
D-Glyceraldehyde 3-phosphate <=> Glycerone phosphate (R01015, EC 5.3.1.1). Catalysed by triosephosphate isomerase (TIM): tpiA (ACMGE4_07535).
D-Glyceraldehyde 3-phosphate <=> 3-Phospho-D-glyceroyl phosphate. D-Glyceraldehyde 3-phosphate + Orthophosphate + NAD+ <=> 3-Phospho-D-glyceroyl phosphate + NADH + H+ (R01061, EC 1.2.1.12). Catalysed by glyceraldehyde 3-phosphate dehydrogenase (phosphorylating): gap (ACMGE4_07545).
D-Glyceraldehyde 3-phosphate + D-Fructose 6-phosphate <=> D-Erythrose 4-phosphate + D-Xylulose 5-phosphate. D-Fructose 6-phosphate + D-Glyceraldehyde 3-phosphate <=> D-Erythrose 4-phosphate + D-Xylulose 5-phosphate (R01067, EC 2.2.1.1). Catalysed by transketolase: tkt (ACMGE4_05015).
D-Glyceraldehyde 3-phosphate + Sedoheptulose 7-phosphate <=> D-Xylulose 5-phosphate + D-Ribose 5-phosphate. Sedoheptulose 7-phosphate + D-Glyceraldehyde 3-phosphate <=> D-Ribose 5-phosphate + D-Xylulose 5-phosphate (R01641, EC 2.2.1.1). Catalysed by transketolase: tkt.
D-Ribose 5-phosphate <=> D-Ribulose 5-phosphate (R01056, EC 5.3.1.6). Catalysed by ribose 5-phosphate isomerase B: rpiB (ACMGE4_00325).
D-Fructose 6-phosphate <=> D-Fructose 1,6-bisphosphate. D-Fructose 1,6-bisphosphate + H2O <=> D-Fructose 6-phosphate + Orthophosphate (R00762, EC 3.1.3.11). Catalysed by fructose-1,6-bisphosphatase II: glpX (ACMGE4_00285).
2-Oxoadipate <=> Glutaryl-CoA. 2-Oxoadipate + CoA + NAD+ <=> Glutaryl-CoA + CO2 + NADH + H+ (R01933, EC 1.2.1.-). Catalysed by dihydrolipoyl dehydrogenase: lpdA; 2-oxoglutarate dehydrogenase E2 component (dihydrolipoamide succinyltransferase): odhB.
S-Adenosyl-L-methionine <=> S-Adenosylmethioninamine. S-Adenosyl-L-methionine + H+ <=> S-Adenosylmethioninamine + CO2 (R00178, EC 4.1.1.50). Catalysed by S-adenosylmethionine decarboxylase: speD (ACMGE4_00995).
2,3,4,5-Tetrahydrodipicolinate <=> N-Acetyl-L-2-amino-6-oxopimelate. 2,3,4,5-Tetrahydrodipicolinate + Acetyl-CoA + H2O <=> N-Acetyl-L-2-amino-6-oxopimelate + CoA (R04364, EC 2.3.1.89). Catalysed by tetrahydrodipicolinate N-acetyltransferase: dapD (ACMGE4_04710).
L-Arginine <=> Urea + L-Ornithine. L-Arginine + H2O <=> L-Ornithine + Urea (R00551, EC 3.5.3.1). Catalysed by arginase: rocF (ACMGE4_08900).
Agmatine <=> Putrescine. Agmatine + H2O <=> Putrescine + Urea (R01157, EC 3.5.3.11). Catalysed by agmatinase: speB (ACMGE4_00985).
Isocitrate <=> Oxalosuccinate. Isocitrate + NADP+ <=> Oxalosuccinate + NADPH + H+ (R01899, EC 1.1.1.42). Catalysed by isocitrate dehydrogenase: icd (ACMGE4_02855).
Oxalosuccinate <=> 2-Oxoglutarate. Oxalosuccinate <=> 2-Oxoglutarate + CO2 (R00268, EC 1.1.1.42). Catalysed by isocitrate dehydrogenase: icd.
(S)-Malate <=> Fumarate. (S)-Malate <=> Fumarate + H2O (R01082, EC 4.2.1.2). Catalysed by fumarate hydratase, class II: fumC (ACMGE4_01650).
beta-D-Glucose 6-phosphate <=> D-Glucono-1,5-lactone 6-phosphate. beta-D-Glucose 6-phosphate + NADP+ <=> D-Glucono-1,5-lactone 6-phosphate + NADPH + H+ (R02736, EC 1.1.1.363, 1.1.1.49). Catalysed by glucose-6-phosphate 1-dehydrogenase: zwf (ACMGE4_04130).
6-Phospho-D-gluconate <=> D-Ribulose 5-phosphate. 6-Phospho-D-gluconate + NADP+ <=> D-Ribulose 5-phosphate + CO2 + NADPH + H+ (R01528, EC 1.1.1.44). Catalysed by 6-phosphogluconate dehydrogenase: gndA (ACMGE4_04110).
6-Phospho-D-gluconate <=> D-Ribulose 5-phosphate. 6-Phospho-D-gluconate + NAD+ <=> D-Ribulose 5-phosphate + CO2 + NADH + H+ (R10221, EC 1.1.1.343). Catalysed by 6-phosphogluconate dehydrogenase: gndA.
beta-D-Glucose 6-phosphate <=> D-Glucono-1,5-lactone 6-phosphate. beta-D-Glucose 6-phosphate + NAD+ <=> D-Glucono-1,5-lactone 6-phosphate + NADH + H+ (R10907, EC 1.1.1.363). Catalysed by glucose-6-phosphate 1-dehydrogenase: zwf.
D-Gluconic acid <=> 6-Phospho-D-gluconate. ATP + D-Gluconic acid <=> ADP + 6-Phospho-D-gluconate (R01737, EC 2.7.1.12). Catalysed by gluconokinase: gntK (ACMGE4_08225).
Starch <=> D-Glucose 1-phosphate. Starch + Orthophosphate <=> Amylose + D-Glucose 1-phosphate (R02111, EC 2.4.1.1). Catalysed by pullulanase: pulA (ACMGE4_06140).
Succinate <=> Succinyl-CoA. ATP + Succinate + CoA <=> ADP + Orthophosphate + Succinyl-CoA (R00405, EC 6.2.1.5). Catalysed by succinyl-CoA synthetase alpha subunit: sucD (ACMGE4_05565); succinyl-CoA synthetase beta subunit: sucC (ACMGE4_05570).
Succinate <=> Fumarate. Quinone + Succinate <=> Hydroquinone + Fumarate (R02164, EC 1.3.5.1). Catalysed by succinate dehydrogenase flavoprotein subunit: sdhA (ACMGE4_03110); succinate dehydrogenase iron-sulfur subunit: sdhB (ACMGE4_03115); succinate dehydrogenase cytochrome b subunit: ACMGE4_03105.
Fe-coproporphyrin III <=> Coproporphyrin III. Fe-coproporphyrin III + 2 H+ <=> Coproporphyrin III + Fe2+ (R11329, EC 4.99.1.9). Catalysed by protoporphyrin/coproporphyrin ferrochelatase: hemH.
Aminofructose 6-phosphate <=> Iminoerythrose 4-phosphate. Aminofructose 6-phosphate + D-Ribose 5-phosphate <=> Iminoerythrose 4-phosphate + Sedoheptulose 7-phosphate (R06590, EC 2.2.1.1). Catalysed by transketolase: tkt.
IMP <=> 1-(5'-Phosphoribosyl)-5-formamido-4-imidazolecarboxamide. IMP + H2O <=> 1-(5'-Phosphoribosyl)-5-formamido-4-imidazolecarboxamide (R01127, EC 3.5.4.10). Catalysed by phosphoribosylaminoimidazolecarboxamide formyltransferase / IMP cyclohydrolase: purH (ACMGE4_06620).
Xanthosine 5'-phosphate <=> Xanthine. Xanthosine 5'-phosphate + Diphosphate <=> Xanthine + 5-Phospho-alpha-D-ribose 1-diphosphate (R02142, EC 2.4.2.8). Catalysed by hypoxanthine phosphoribosyltransferase: hpt (ACMGE4_11695).
Xanthosine <=> Xanthine. Xanthosine + Orthophosphate <=> Xanthine + alpha-D-Ribose 1-phosphate (R02297, EC 2.4.2.1). Catalysed by purine-nucleoside phosphorylase: deoD (ACMGE4_10140).
(S)-Lactate <=> Pyruvate. (S)-Lactate + NAD+ <=> Pyruvate + NADH + H+ (R00703, EC 1.1.1.27). Catalysed by L-lactate dehydrogenase: ACMGE4_10945.
Ethanol <=> Acetaldehyde. Ethanol + NAD+ <=> Acetaldehyde + NADH + H+ (R00754, EC 1.1.1.1). Catalysed by S-(hydroxymethyl)glutathione dehydrogenase / alcohol dehydrogenase: ACMGE4_10870.
5-Phosphoribosylamine <=> 5-Phospho-alpha-D-ribose 1-diphosphate. 5-Phosphoribosylamine + Diphosphate + L-Glutamate <=> L-Glutamine + 5-Phospho-alpha-D-ribose 1-diphosphate + H2O (R01072, EC 2.4.2.14). Catalysed by amidophosphoribosyltransferase: purF (ACMGE4_06635).
L-Leucine <=> 4-Methyl-2-oxopentanoate. L-Leucine + 2-Oxoglutarate <=> 4-Methyl-2-oxopentanoate + L-Glutamate (R01090, EC 2.6.1.42). Catalysed by branched-chain amino acid aminotransferase: ACMGE4_12025.
Apo-[acyl-carrier protein] <=> Acyl-carrier protein. CoA + Apo-[acyl-carrier protein] <=> Adenosine 3',5'-bisphosphate + Acyl-carrier protein (R01625, EC 2.7.8.7). Catalysed by holo-[acyl-carrier protein] synthase: acpS (ACMGE4_00515).
5-Phosphoribosylamine <=> 5'-Phosphoribosylglycinamide. ATP + 5-Phosphoribosylamine + Glycine <=> ADP + Orthophosphate + 5'-Phosphoribosylglycinamide (R04144, EC 6.3.4.13). Catalysed by phosphoribosylamine---glycine ligase: purD (ACMGE4_06615).
5'-Phosphoribosylglycinamide <=> 5'-Phosphoribosyl-N-formylglycinamide. 10-Formyltetrahydrofolate + 5'-Phosphoribosylglycinamide <=> Tetrahydrofolate + 5'-Phosphoribosyl-N-formylglycinamide (R04325, EC 2.1.2.2). Catalysed by phosphoribosylglycinamide formyltransferase 1: purN (ACMGE4_06625).
5'-Phosphoribosyl-N-formylglycinamide <=> 2-(Formamido)-N1-(5'-phosphoribosyl)acetamidine. ATP + 5'-Phosphoribosyl-N-formylglycinamide + L-Glutamine + H2O <=> ADP + Orthophosphate + 2-(Formamido)-N1-(5'-phosphoribosyl)acetamidine + L-Glutamate (R04463, EC 6.3.5.3). Catalysed by phosphoribosylformylglycinamidine synthase subunit PurS: purS (ACMGE4_06650); phosphoribosylformylglycinamidine synthase subunit PurQ / glutaminase: purQ; phosphoribosylformylglycinamidine synthase subunit PurL: purL (ACMGE4_06640).
2-(Formamido)-N1-(5'-phosphoribosyl)acetamidine <=> Aminoimidazole ribotide. ATP + 2-(Formamido)-N1-(5'-phosphoribosyl)acetamidine <=> ADP + Orthophosphate + Aminoimidazole ribotide (R04208, EC 6.3.3.1). Catalysed by phosphoribosylformylglycinamidine cyclo-ligase: purM (ACMGE4_06630).
Aminoimidazole ribotide <=> 5-Carboxyamino-1-(5-phospho-D-ribosyl)imidazole. ATP + Aminoimidazole ribotide + HCO3- <=> ADP + Orthophosphate + 5-Carboxyamino-1-(5-phospho-D-ribosyl)imidazole (R07404, EC 6.3.4.18). Catalysed by 5-(carboxyamino)imidazole ribonucleotide synthase: purK (ACMGE4_06660).
1-(5-Phospho-D-ribosyl)-5-amino-4-imidazolecarboxylate <=> 1-(5'-Phosphoribosyl)-5-amino-4-(N-succinocarboxamide)-imidazole. ATP + 1-(5-Phospho-D-ribosyl)-5-amino-4-imidazolecarboxylate + L-Aspartate <=> ADP + Orthophosphate + 1-(5'-Phosphoribosyl)-5-amino-4-(N-succinocarboxamide)-imidazole (R04591, EC 6.3.2.6). Catalysed by phosphoribosylaminoimidazole-succinocarboxamide synthase: purC (ACMGE4_06655).
1-(5'-Phosphoribosyl)-5-amino-4-(N-succinocarboxamide)-imidazole <=> 1-(5'-Phosphoribosyl)-5-amino-4-imidazolecarboxamide. 1-(5'-Phosphoribosyl)-5-amino-4-(N-succinocarboxamide)-imidazole <=> Fumarate + 1-(5'-Phosphoribosyl)-5-amino-4-imidazolecarboxamide (R04559, EC 4.3.2.2). Catalysed by adenylosuccinate lyase: purB (ACMGE4_01085).
1-(5'-Phosphoribosyl)-5-amino-4-imidazolecarboxamide <=> 1-(5'-Phosphoribosyl)-5-formamido-4-imidazolecarboxamide. 10-Formyltetrahydrofolate + 1-(5'-Phosphoribosyl)-5-amino-4-imidazolecarboxamide <=> Tetrahydrofolate + 1-(5'-Phosphoribosyl)-5-formamido-4-imidazolecarboxamide (R04560, EC 2.1.2.3). Catalysed by phosphoribosylaminoimidazolecarboxamide formyltransferase / IMP cyclohydrolase: purH.
UDP-glucose <=> D-Glucose 1-phosphate. UTP + D-Glucose 1-phosphate <=> Diphosphate + UDP-glucose (R00289, EC 2.7.7.9). Catalysed by UTP--glucose-1-phosphate uridylyltransferase: galU (ACMGE4_06940).
Enzyme N6-(dihydrolipoyl)lysine + NAD+ <=> Enzyme N6-(lipoyl)lysine + NADH + H+ (R07618, EC 1.8.1.4). Catalysed by dihydrolipoyl dehydrogenase: lpdA.

[Other genes on the map]
ppdK (ACMGE4_09235): pyruvate, orthophosphate dikinase [K01006; EC 2.7.9.1]
plsX (ACMGE4_05675): phosphate acyltransferase [K03621; EC 2.3.1.274]

The pathway described above: Biosynthesis of secondary metabolites - Macrococcus equi
KEGG pathway maeq01110
Class: Pathway map

[Modules complete in this genome]
Cysteine biosynthesis, serine => cysteine (M00021)
Shikimate pathway, phosphoenolpyruvate + erythrose-4P => chorismate (M00022)
Riboflavin biosynthesis, plants and bacteria, GTP => riboflavin/FMN/FAD (M00125)
Menaquinone biosynthesis, chorismate (+ polyprenyl-PP) => menaquinol (M00116)
C5 isoprenoid biosynthesis, non-mevalonate pathway (M00096)
